One subsystem of 211880.31 (emmamglass/PATHGENN), a genome-scale metabolic model of Leptospira interrogans serovar Canicola: 16 reactions and 13 genes.
The model file names no subsystems; reactions are grouped by the subsystem or pathway that their identifiers have in BiGG, VMH, KEGG or MetaCyc, so a group may be only a fragment of its pathway.
Gene identifiers with a prefix, such as lil:LA_3948, appear to be sequence matches in KEGG and can belong to other species.

1. 4-epimerase, EC 5.1.3.2
   UDP-glucose <-> UDP-galactose  (cytosol)
   Genes: lil:LA_3948 or lil:LA_4261 or lil:LA_1634 or fcr:HYN56_01755 or lic:LIC_12202

2. Manninotriose Galactohydrolase, EC 3.2.1.22
   Manninotriose + H2O <-> Galactose + Melibiose  (cytosol)
   Genes: lis:LIL_12491

3. ATP:D-galactose 1-phosphotransferase, EC 2.7.1.6
   Galactose + ATP <-> D-Galactose 1-phosphate + ADP + H+  (cytosol)
   Genes: lil:LA_3885

4. Galactosylglycerol Galactohydrolase, EC 3.2.1.22
   Galactosylglycerol + H2O <-> Glycerol + Galactose  (cytosol)
   Genes: lis:LIL_12491

5. Melibiitol Galactohydrolase, EC 3.2.1.22
   Melibiitol + H2O <-> Sorbitol + Galactose  (cytosol)
   Genes: lis:LIL_12491

6. Epimelibiose Galactohydrolase, EC 3.2.1.22
   Epimelibiose + H2O <-> D-Mannose + Galactose  (cytosol)
   Genes: lis:LIL_12491

7. 3-O-Alpha-D-Galactosyl-1D-Myo-Inositol Galactohydrolase, EC 3.2.1.22
   Galactinol + H2O <-> Galactose + L-Inositol  (cytosol)
   Genes: lis:LIL_12491

8. Galactose Oxidase, EC 1.1.3.9
   H2O + O2 + Galactose -> D-Galactonate + H2O2 + H+  (cytosol)
   Genes: kphy:AOZ06_22185 or age:AA314_04964

9. Melibiose Galactohydrolase, EC 3.2.1.22
   Melibiose + H2O <-> alpha-D-Galactose + ALPHA-D-GLUCOSE  (cytosol)
   Genes: lis:LIL_12491

10. R06070, EC 3.2.1.-, 3.2.1.22
   Melitose + H2O <-> Sucrose + alpha-D-Galactose  (cytosol)
   Genes: lis:LIL_12491

11. Sucrose Alpha-Glucohydrolase, EC 3.2.1.10, 3.2.1.20, 3.2.1.26
   Sucrose + H2O <-> ALPHA-D-GLUCOSE + D-Fructose  (cytosol)
   Genes: dco:SAMEA4475696_1400 or lil:LA_1466 or acm:AciX9_0202

12. R03634, EC 3.2.1.22
   Stachyose + H2O <-> Melitose + alpha-D-Galactose  (cytosol)
   Genes: lis:LIL_12491

13. CTP:D-Tagatose 6-phosphate 1-phosphotransferase, EC 2.7.1.11
   D-Tagatose 6-phosphate + CTP <-> D-Tagatose 1,6-biphosphate + H+ + CDP  (cytosol)
   Genes: lil:LB_111

14. ITP:D-Tagatose 6-phosphate 1-phosphotransferase, EC 2.7.1.11
   ITP + D-Tagatose 6-phosphate <-> H+ + IDP + D-Tagatose 1,6-biphosphate  (cytosol)
   Genes: lil:LB_111

15. UTP:D-Tagatose 6-phosphate 1-phosphotransferase, EC 2.7.1.11
   UTP + D-Tagatose 6-phosphate <-> UDP + H+ + D-Tagatose 1,6-biphosphate  (cytosol)
   Genes: lil:LB_111

16. ATP:D-tagatose-6-phosphate 1-phosphotransferase, EC 2.7.1.11, 2.7.1.144, 2.7.1.56
   ATP + D-Tagatose 6-phosphate <-> ADP + H+ + D-Tagatose 1,6-biphosphate  (cytosol)
   Genes: lil:LB_111

Genes: lil:LA_3885, lil:LA_3948, lil:LA_4261, lil:LA_1634, fcr:HYN56_01755, lic:LIC_12202, dco:SAMEA4475696_1400, lil:LA_1466, acm:AciX9_0202, lis:LIL_12491, lil:LB_111, kphy:AOZ06_22185, age:AA314_04964

Subsystem: Galactose metabolism